Mycobacterium_SEED_model (GalanVE/MeIA_2025_Bioinformatica): Glycine, serine and threonine metabolism
Organism: an organism or community that the file does not name
25 reactions and 41 genes.
The model file names no subsystems; reactions are grouped by the subsystem or pathway that their identifiers have in BiGG, VMH, KEGG or MetaCyc, so a group may be only a fragment of its pathway.

1. ATP:L-aspartate 4-phosphotransferase, EC 2.7.2.4
   ATP + L-Aspartate <-> ADP + 4-Phospho-L-aspartate  (cytosol_0)
   Genes: fig|6666666.1447716.peg.345

2. L-Aspartate-4-semialdehyde:NADP+ oxidoreductase (phosphorylating), EC 1.2.1.11
   NADPH + H+ + 4-Phospho-L-aspartate -> NADP + Phosphate + L-Aspartate4-semialdehyde  (cytosol_0)
   Genes: fig|6666666.1447716.peg.346 or fig|6666666.1447716.peg.346

3. L-Homoserine:NAD+ oxidoreductase, EC 1.1.1.3
   NAD + L-Homoserine <-> NADH + H+ + L-Aspartate4-semialdehyde  (cytosol_0)
   Genes: fig|6666666.1447716.peg.1452 or fig|6666666.1447716.peg.1452

4. L-Homoserine:NADP+ oxidoreductase, EC 1.1.1.3
   NADP + L-Homoserine <-> NADPH + H+ + L-Aspartate4-semialdehyde  (cytosol_0)
   Genes: fig|6666666.1447716.peg.1452 or fig|6666666.1447716.peg.1452

5. Sarcosine:oxygen oxidoreductase (demethylating), EC 1.5.3.1
   H2O + O2 + Sarcosine -> H2O2 + Glycine + Formaldehyde  (cytosol_0)
   Genes: unknown gene and fig|6666666.1447716.peg.4810

6. 5,10-Methylenetetrahydrofolate:glycine hydroxymethyltransferase, EC 2.1.2.1
   H2O + Glycine + 5-10-Methylenetetrahydrofolate <-> L-Serine + Tetrahydrofolate  (cytosol_0)
   Genes: fig|6666666.1447716.peg.1255

7. L serine hydro lyase adding hydrogen sulfide L cysteine forming, EC 4.2.1.22
   L-Serine + H+ + H2S <-> H2O + L-Cysteine  (cytosol_0)
   Genes: fig|6666666.1447716.peg.1214

8. L serine hydro lyase adding 1 C indol 3 ylglycerol 3 phosphate L tryptophan and glyceraldehyde 3 phosphate forming, EC 4.2.1.20
   L-Serine + Indoleglycerol phosphate -> H2O + L-Tryptophan + Glyceraldehyde3-phosphate  (cytosol_0)
   Genes: (fig|6666666.1447716.peg.2685 and fig|6666666.1447716.peg.2684) or fig|6666666.1447716.peg.4057

9. S aminomethyldihydrolipoylprotein 6S tetrahydrofolate aminomethyltransferase ammonia forming, EC 2.1.2.10
   Tetrahydrofolate + S-Aminomethyldihydrolipoylprotein -> NH3 + 5-10-Methylenetetrahydrofolate + Dihydrolipolprotein  (cytosol_0)
   Genes: (fig|6666666.1447716.peg.2444 and fig|6666666.1447716.peg.1982) or (fig|6666666.1447716.peg.1077 or fig|6666666.1447716.peg.3404)

10. dihydrolipoylprotein:NAD+ oxidoreductase, EC 1.8.1.4
   NAD + Dihydrolipolprotein <-> NADH + H+ + Lipoylprotein  (cytosol_0)
   Genes: fig|6666666.1447716.peg.4198 or (fig|6666666.1447716.peg.2449 and fig|6666666.1447716.peg.2444) or unknown genes and fig|6666666.1447716.peg.2444)

11. glycine lipoylprotein oxidoreductase decarboxylating and acceptor aminomethylating, EC 1.4.4.2
   Glycine + H+ + Lipoylprotein -> CO2 + S-Aminomethyldihydrolipoylprotein  (cytosol_0)
   Genes: fig|6666666.1447716.peg.2449

12. glycine oxygen oxidoreductase deaminating, EC 1.4.3.19, 1.4.3.2, 1.4.3.3
   H2O + O2 + Glycine -> NH3 + H2O2 + Glyoxalate  (cytosol_0)
   Genes: fig|6666666.1447716.peg.4290

13. L-Arginine:glycine amidinotransferase, EC 2.1.4.1
   Glycine + L-Arginine <-> Ornithine + Glycocyamine  (cytosol_0)
   Genes: fig|6666666.1447716.peg.2806

14. Aminoacetone:oxygen oxidoreductase(deaminating)(flavin-containing), EC 1.4.3.21, 1.4.3.4
   H2O + O2 + Aminoacetone -> NH3 + H2O2 + 2-Oxopropanal  (cytosol_0)
   Genes: fig|6666666.1447716.peg.4276

15. ATP:L-homoserine O-phosphotransferase, EC 2.7.1.39
   ATP + L-Homoserine <-> ADP + H+ + O-Phospho-L-homoserine  (cytosol_0)
   Genes: fig|6666666.1447716.peg.1454

16. O phospho L homoserine phosphate lyase adding waterL threonine forming, EC 4.2.3.1, 4.2.99.2
   H2O + O-Phospho-L-homoserine -> Phosphate + L-Threonine  (cytosol_0)
   Genes: fig|6666666.1447716.peg.1453

17. L threonine ammonia lyase 2 oxobutanoate forming, EC 4.3.1.19
   L-Threonine -> NH3 + 2-Oxobutyrate  (cytosol_0)
   Genes: fig|6666666.1447716.peg.1218 or fig|6666666.1447716.peg.2736

18. O phospho L serine phosphohydrolase, EC 3.1.3.3
   H2O + phosphoserine -> Phosphate + L-Serine  (cytosol_0)
   Genes: fig|6666666.1447716.peg.434 or fig|6666666.1447716.peg.3447 or fig|6666666.1447716.peg.2496 or fig|6666666.1447716.peg.4062

19. rxn12191, EC 1.1.1.-, 1.1.1.1
   NADP + Choline <-> NADPH + H+ + Betaine aldehyde  (cytosol_0)
   Genes: fig|6666666.1447716.peg.997 or fig|6666666.1447716.peg.4446 or fig|6666666.1447716.peg.4463 or fig|6666666.1447716.peg.4633 or fig|6666666.1447716.peg.2121 or fig|6666666.1447716.peg.3459 or fig|6666666.1447716.peg.2078

20. choline dehydrogenase, EC 1.1.1.1
   NAD + Choline <-> NADH + H+ + Betaine aldehyde  (cytosol_0)
   Genes: fig|6666666.1447716.peg.4633 or fig|6666666.1447716.peg.997 or fig|6666666.1447716.peg.4446 or fig|6666666.1447716.peg.4463 or fig|6666666.1447716.peg.3459 or fig|6666666.1447716.peg.2078 or fig|6666666.1447716.peg.2121

21. L cystathionine cysteine lyase deaminating 2 oxobutanoate forming, EC 4.4.1.1
   H2O + Cystathionine -> NH3 + L-Cysteine + 2-Oxobutyrate  (cytosol_0)
   Genes: fig|6666666.1447716.peg.1216 or fig|6666666.1447716.peg.3343

22. 3-Phosphoserine:2-oxoglutarate aminotransferase, EC 2.6.1.52
   2-Oxoglutarate + phosphoserine <-> L-Glutamate + 3-Phosphonooxypyruvate  (cytosol_0)
   Genes: fig|6666666.1447716.peg.942

23. 3-Phospho-D-glycerate:NAD+ 2-oxidoreductase, EC 1.1.1.95
   NAD + 3-Phosphoglycerate <-> NADH + H+ + 3-Phosphonooxypyruvate  (cytosol_0)
   Genes: fig|6666666.1447716.peg.4409 or fig|6666666.1447716.peg.4486 or fig|6666666.1447716.peg.3360

24. ATP:(R)-glycerate 3-phosphotransferase, EC 2.7.1.31
   ATP + Glycerate <-> ADP + H+ + 3-Phosphoglycerate  (cytosol_0)
   Genes: fig|6666666.1447716.peg.1989

25. D-Glycerate-3-phosphate phosphohydrolase, EC 3.1.3.38
   H2O + 3-Phosphoglycerate <-> Phosphate + Glycerate  (cytosol_0)
   Genes: fig|6666666.1447716.peg.2399

Genes: fig|6666666.1447716.peg.4198, fig|6666666.1447716.peg.2449, fig|6666666.1447716.peg.2444, fig|6666666.1447716.peg.345, fig|6666666.1447716.peg.1989, fig|6666666.1447716.peg.1255, fig|6666666.1447716.peg.2399, fig|6666666.1447716.peg.4290, fig|6666666.1447716.peg.4810, fig|6666666.1447716.peg.4276, fig|6666666.1447716.peg.1452, fig|6666666.1447716.peg.346, fig|6666666.1447716.peg.1218, fig|6666666.1447716.peg.2736, fig|6666666.1447716.peg.1454, fig|6666666.1447716.peg.2806, fig|6666666.1447716.peg.434, fig|6666666.1447716.peg.3447, fig|6666666.1447716.peg.2496, fig|6666666.1447716.peg.4062, fig|6666666.1447716.peg.997, fig|6666666.1447716.peg.4446, fig|6666666.1447716.peg.4463, fig|6666666.1447716.peg.4633, fig|6666666.1447716.peg.2121, fig|6666666.1447716.peg.3459, fig|6666666.1447716.peg.2078, fig|6666666.1447716.peg.1453, fig|6666666.1447716.peg.1214, fig|6666666.1447716.peg.4409, fig|6666666.1447716.peg.4486, fig|6666666.1447716.peg.3360, fig|6666666.1447716.peg.1982, fig|6666666.1447716.peg.1077, fig|6666666.1447716.peg.3404, fig|6666666.1447716.peg.1216, fig|6666666.1447716.peg.3343, fig|6666666.1447716.peg.2685, fig|6666666.1447716.peg.2684, fig|6666666.1447716.peg.4057, fig|6666666.1447716.peg.942